One subsystem of AGORA2 Enterococcus faecium E1133, a genome-scale metabolic model of Enterococcus faecium E1133, version 2.01: 6 reactions and 8 genes.

1. Alanine Racemase, EC 5.1.1.1
   L-alanine ⇌ D-alanine  (cytosol)
   Genes: 1138890.3.1792.peg

2. D-alanine--D-alanine ligase (EC 6.3.2.4)
   2 D-alanine + ATP → ADP + D-Alanyl-D-alanine + H+ + phosphate  (cytosol)

3. Argininosuccinate Lyase, EC 4.3.2.1
   N(omega)-(L-Arginino)succinate ⇌ L-arginine + Fumarate  (cytosol)
   Genes: 1138890.3.749_25.peg

4. Asparagine Synthase (Glutamine-Hydrolysing), EC 6.3.5.4
   L-aspartate + ATP + L-glutamine + H2O → AMP + L-asparagine + L-glutamate + H+ + Diphosphate  (cytosol)
   Genes: 1138890.3.196_11.peg

5. L-Asparagine Amidohydrolase / Cyanoamino Acid Metabolism / Nitrogen Metabolism Ec:3.5.1.1 Ec:3.5.1.38
   L-asparagine + H2O → L-aspartate + Ammonium  (cytosol)
   Genes: 1138890.3.2364_15.peg

6. Aspartate Transaminase, EC 2.6.1.1
   2-Oxoglutarate + L-aspartate ⇌ L-glutamate + Oxaloacetate  (cytosol)
   Genes: 1138890.3.1000.peg or 1138890.3.2079.peg or 1138890.3.2253.peg or 1138890.3.3001.peg

Subsystem: Alanine and aspartate metabolism